Reactions with no subsystem in Staphylococcus aureus A8117
Subsystem of AGORA2 Staphylococcus aureus A8117, a genome-scale metabolic model of Staphylococcus aureus A8117, version 2.01. It holds 13 reactions and 19 genes.

1. ATP synthase (four protons for one ATP) (ATPS4), EC 3.6.3.14
   ADP [cytosol] + 4 H+ [extracellular space] + phosphate [cytosol] → ATP [cytosol] + H2O [cytosol] + 3 H+ [cytosol]
   Genes: SGAG_RS14470 and SGAG_RS14460 and SGAG_RS14475 and unknown genes and SGAG_RS14465 and SGAG_RS14455 and unknown genes

2. cytochrome oxidase bd (ubiquinol-8: 2 protons) (CYTBD), EC 1.10.3.14
   2 H+ [cytosol] + 0.5 O2 [cytosol] + Ubiquinol-8 [cytosol] → H2O [cytosol] + 2 H+ [extracellular space] + Ubiquinone-8 [cytosol]
   Genes: 553574.3.1448.peg or 553574.3.1449.peg

3. hydrogenase (ubiquinone-8: 2 protons) (HYD1), EC 1.12.99.6
   Hydrogen [cytosol] + 2 H+ [cytosol] + Ubiquinone-8 [cytosol] → 2 H+ [extracellular space] + Ubiquinol-8 [cytosol]
   Genes: unknown genes and SGAG_RS11395 and unknown genes

4. NADH dehydrogenase (ubiquinone-8 ) (NADH5), EC 1.6.5.3
   H+ + NADH + Ubiquinone-8 → NAD+ + Ubiquinol-8  (cytosol)
   Genes: (SGAG_RS10700 or SGAG_RS10685) or SGAG_RS08920

5. Nitrate reductase (Ubiquinol-8) (NO3R1), EC 1.7.99.4
   2 H+ [cytosol] + Nitrate [cytosol] + Ubiquinol-8 [cytosol] → H2O [cytosol] + 2 H+ [extracellular space] + Nitrite [cytosol] + Ubiquinone-8 [cytosol]
   Genes: 553574.3.1183_3.peg or 553574.3.1184_4.peg or 553574.3.1185_2.peg or 553574.3.1186_1.peg

6. Cytochrome oxidase, proton pump (Menaquinol) (CYOmq), EC 1.10.3.12
   4 H+ [cytosol] + Menaquinol 8 [cytosol] + 0.5 O2 [cytosol] → H2O [cytosol] + 4 H+ [extracellular space] + Menaquinone 8 [cytosol]
   Genes: 553574.3.1420_10.peg or 553574.3.1421_9.peg or 553574.3.1422_11.peg or 553574.3.1423_12.peg

7. NADH dehydrogenase (menaquinone-8 & 0 protons) (NADH10), EC 1.6.5.3
   H+ + Menaquinone 8 + NADH → Menaquinol 8 + NAD+  (cytosol)
   Genes: (SGAG_RS10700 or SGAG_RS10685) or SGAG_RS08920

8. cytochrome oxidase bd (menaquinol-8: 2 protons) (CYTBD2), EC 1.10.3.12
   2 H+ [cytosol] + Menaquinol 8 [cytosol] + 0.5 O2 [cytosol] → H2O [cytosol] + 2 H+ [extracellular space] + Menaquinone 8 [cytosol]
   Genes: 553574.3.1448.peg or 553574.3.1449.peg

9. bio1
   0.0030965 10-Formyltetrahydrofolate + 0.0030965 2-Demethylmenaquinone 8 + 0.0030965 5-Methyltetrahydrofolate + 0.0030965 acyl carrier protein + 0.025011 Peptidoglycan polymer (n subunits) + 0.0030965 Adenosylcobalamin + 0.42793 L-alanine + 0.0030965 S-Adenosyl-L-methionine + 0.2467 L-arginine + 0.20083 L-asparagine + 0.20083 L-aspartate + 40.1102 ATP + 0.0030965 calcium(2+) + 0.0030965 Chloride + 0.010648 cardiolipin (tetraoctadecanoyl, n-C18:0) + 0.010648 cardiolipin (14-methyl-hexadecanoyl, anteiso-C17) + 0.010648 cardiolipin (15-methyl-hexadecanoyl, iso-C17) + 0.0030965 CoA + 0.0030965 Co2+ + 0.084104 CTP + 0.0030965 Cu2+ + 0.076147 L-cysteine + 0.021568 dATP + 0.010479 dCTP + 0.010479 dGTP + DNA replication + 0.021568 dTTP + 0.0030965 FAD + 0.0030965 Fe2+ + 0.0030965 Fe3+ + 0.21909 L-glutamine + 0.21909 L-glutamate + 0.50987 Glycine + 0.001806 glycerol teichoic acid (n=45), linked, unsubstituted + 0.001806 glycerol teichoic acid (n=45), linked, D-ala substituted + 0.001806 glycerol teichoic acid (n=45), linked, glucose substituted + 0.0030965 Reduced glutathione + 0.13541 GTP + 35.5403 H2O + 0.079264 L-histidine + 0.2418 L-isoleucine + 0.0030965 potassium + 0.37539 L-leucine + 0.28544 L-lysine + 0.1278 L-methionine + 0.0030965 magnesium + 0.0030965 Mn2+ + 0.0030965 Menaquinone 8 + 0.0030965 NAD+ + 0.0030965 NADP+ + 0.010648 phosphatidylethanolamine (dioctadecanoyl, n-C18:0) + 0.010648 Phosphatidylethanolamine (14-methyl-hexadecanoyl, anteiso-C17) + 0.010648 Phosphatidylethanolamine (15-methyl-hexadecanoyl, iso-C17) + 0.010648 Phosphatidylglycerol (dioctadecanoyl, n-C18:0) + 0.010648 Phosphatidylglycerol (14-methyl-hexadecanoyl, anteiso-C17) + 0.010648 Phosphatidylglycerol (15-methyl-hexadecanoyl, iso-C17) + 0.15452 L-phenylalanine + 0.0030965 Protoheme + 0.18435 L-proline + Protein biosynthesis + 0.0030965 Putrescine + 0.0030965 Pyridoxal 5-phosphate + 0.0030965 Ubiquinone-8 + 0.0030965 Riboflavin + RNA transcription + 0.17946 L-serine + 0.0030965 Siroheme + 0.0030965 sulfate + 0.0030965 Spermidine + 0.001885 minor teichoic acid (acetylgalactosamine glucose phosphate, n=30) + 0.001806 teichuronic acid (GlcA + GalNac, 45 repeating unit) + 0.0030965 5,6,7,8-Tetrahydrofolate + 0.0030965 Thiamine diphosphate + 0.21107 L-threonine + 0.047202 L-tryptophan + 0.12068 L-tyrosine + 0.025011 Undecaprenyl diphosphate + 0.001806 UDP-D-glucuronate + 0.090832 UTP + 0.35223 L-valine + 0.0030965 Zinc → 0.025011 Peptidoglycan polymer (n-1 subunits) + 40 ADP + 0.0030965 apoprotein + Produced biomass + 0.0030965 Cobinamide + 0.0030965 5,6-Dimethylbenzimidazole + 40 H+ + 39.9969 phosphate + 0.48461 Diphosphate  (cytosol)

10. Nitrate reductase (Menaquinol-8) (NO3R2), EC 1.7.99.4
   2 H+ [cytosol] + Menaquinol 8 [cytosol] + Nitrate [cytosol] → H2O [cytosol] + 2 H+ [extracellular space] + Menaquinone 8 [cytosol] + Nitrite [cytosol]
   Genes: 553574.3.1183_3.peg or 553574.3.1184_4.peg or 553574.3.1185_2.peg or 553574.3.1186_1.peg

11. Trimethylamine N-oxide reductase (menaquinol 8) (TMAOR1), EC 1.6.6.9
   H+ + Menaquinol 8 + Trimethylamine N-oxide → H2O + Menaquinone 8 + trimethylamine  (cytosol)

12. NADH dehydrogenase (demethylmenaquinone-8 & 0 protons) (NADH9), EC 1.6.5.3
   2-Demethylmenaquinone 8 + H+ + NADH → 2-Demethylmenaquinol 8 + NAD+  (cytosol)
   Genes: (SGAG_RS10685 or SGAG_RS10700) or SGAG_RS08920

13. Trimethylamine N-oxide reductase (demethylmenaquinol 8) (TMAOR2), EC 1.6.6.9
   2-Demethylmenaquinol 8 + H+ + Trimethylamine N-oxide → 2-Demethylmenaquinone 8 + H2O + trimethylamine  (cytosol)

Genes: SGAG_RS14470, SGAG_RS14460, SGAG_RS14475, SGAG_RS14465, SGAG_RS14455, 553574.3.1420_10.peg, 553574.3.1421_9.peg, 553574.3.1422_11.peg, 553574.3.1423_12.peg, 553574.3.1448.peg, 553574.3.1449.peg, SGAG_RS11395, SGAG_RS10700, SGAG_RS10685, SGAG_RS08920, 553574.3.1183_3.peg, 553574.3.1184_4.peg, 553574.3.1185_2.peg, 553574.3.1186_1.peg